One subsystem of BiGGr 562_60434, a genome-scale metabolic model of Escherichia coli (genome 562.60434): 14 reactions and 10 genes.
The model file names no subsystems; reactions are grouped by the subsystem or pathway that their identifiers have in BiGG, VMH, KEGG or MetaCyc, so a group may be only a fragment of its pathway.

1. HCO3 equilibration reaction
   CO2 + H2O ⇌ hydron + hydrogencarbonate  (cytosol)
   Genes: OFBADNDM_04134

2. Cyanate aminohydrolase, EC 4.2.1.104
   cyanate + 3 hydron + hydrogencarbonate → 2 CO2 + ammonium  (cytosol)
   Genes: GAP

3. Ureidoglycolate hydrolase, EC 3.5.1.116, 3.5.3.19
   H2O + 2 hydron + (-)-ureidoglycolate → CO2 + glyoxylate + 2 ammonium  (cytosol)
   Genes: OFBADNDM_04491

4. Carbamate kinase, EC 2.7.2.2
   ATP(4-) + CO2 + ammonium ⇌ ADP(3-) + carbamoyl phosphate(2-) + 2 hydron  (cytosol)
   Genes: OFBADNDM_04506

5. NADH:flavorubredoxin oxidoreductase, EC 1.7.1.14
   hydron + NADH(2-) + 2 nitric oxide → H2O + dinitrogen oxide + NAD(1-)  (cytosol)
   Genes: OFBADNDM_01984 and OFBADNDM_01983

6. Allantoate amidinohydrolase
   allantoate + H2O + 2 hydron → CO2 + ammonium + (S)-2-ureidoglycine zwitterion  (cytosol)
   Genes: OFBADNDM_04501

7. ureidoglycine aminohydrolase
   H2O + (S)-2-ureidoglycine zwitterion → ammonium + (-)-ureidoglycolate  (cytosol)
   Genes: OFBADNDM_04500

8. allantoinase, EC 3.5.2.5
   1-(5-hydroxy-2-oxo-2,3-dihydroimidazol-4-yl)urea + H2O → allantoate + hydron  (cytosol)
   Genes: OFBADNDM_04497

9. nitric oxide dioxygenase, EC 1.14.12.17
   NADPH(4-) + 2 nitric oxide + 2 dioxygen → hydron + NADP(3-) + 2 nitrate  (cytosol)
   Genes: OFBADNDM_01791

10. nitric oxide dioxygenase, EC 1.14.12.17
   NADH(2-) + 2 nitric oxide + 2 dioxygen → hydron + NAD(1-) + 2 nitrate  (cytosol)
   Genes: OFBADNDM_01791

11. oxamate transcarbamoylase, EC 2.1.3.5
   oxalurate + phosphate → carbamoyl phosphate(2-) + oxamate  (cytosol)

12. 4-(2-Aminoethyl)-1,2-benzenediol:oxygen oxidoreductase(deaminating)(flavin-containing), EC 1.4.3.21, 1.4.3.4, 1.4.9.2
   dopaminium(1+) + H2O + dioxygen → 3,4-dihydroxyphenylacetaldehyde + hydrogen peroxide + ammonium  (periplasm)
   Genes: GAP

13. Tyramine:oxygen oxidoreductase(deaminating)(flavin-containing) (periplasm), EC 1.4.3.21, 1.4.3.22, 1.4.3.4
   H2O + dioxygen + tyraminium → (4-hydroxyphenyl)acetaldehyde + hydrogen peroxide + ammonium  (periplasm)
   Genes: GAP

14. Phenethylamine oxidase, EC 1.4.3.21, 1.4.3.22, 1.4.3.4
   H2O + dioxygen + 2-phenylethanaminium → hydrogen peroxide + ammonium + phenylacetaldehyde  (periplasm)
   Genes: GAP

Subsystem: Nitrogen metabolism